NAD Metabolism in an organism or community that the file does not name
Subsystem of SRR9205629.asm1 (Gibbons-Lab/2021_microbiome_course_data), a genome-scale metabolic model of an organism or community that the file does not name. It holds 6 reactions and 7 genes.
The model file names no subsystems; reactions are grouped by the subsystem or pathway that their identifiers have in BiGG, VMH, KEGG or MetaCyc, so a group may be only a fragment of its pathway.

1. Deamino-NAD+ nucleotidohydrolase, EC 3.6.1.22, 3.6.1.9
   Deamino-NAD+ + H2O -> AMP + 2 H+ + Nicotinate D-ribonucleotide  (cytosol)
   Genes: k141_59_130 or k141_67_47
   KEGG R03004; MetaNetX MNXR97624

2. 5'-nucleotidase, EC 3.1.3.-, 3.1.3.5
   H2O + Nicotinate D-ribonucleotide -> Nicotinate D-ribonucleoside + Phosphate  (cytosol)
   Genes: k141_68_112 or k141_6_15 or k141_75_16
   Rhea 30935, 30936; KEGG R03346; MetaNetX MNXR102027

3. Nicotinate-mononucleotide adenylyltransferase, EC 6.3.5.1
   ATP + Deamino-NAD+ + L-Glutamine + H2O -> AMP + L-Glutamate + H+ + NAD+ + Diphosphate  (cytosol)
   Genes: k141_17_7
   Rhea 24384, 24385; KEGG R00257; MetaNetX MNXR97678

4. Nicotinamide ribonucleotide phosphohydrolase, EC 3.1.3.-, 3.1.3.5
   H2O + NMN -> Phosphate + N Ribosylnicotinamide  (cytosol)
   Genes: k141_68_112 or k141_6_15 or k141_75_16
   Rhea 30815, 30816; KEGG R02323; MetaNetX MNXR101970

5. Purine nucleoside phosphorylase, EC 2.4.2.1
   Phosphate + N Ribosylnicotinamide <-> H+ + Nicotinamide + Alpha-D-Ribose 1-phosphate  (cytosol)
   Genes: k141_23_364
   KEGG R02294; MetaNetX MNXR103048

6. Nucleotide phosphatase, EC 2.4.2.1
   H+ + Nicotinate + Alpha-D-Ribose 1-phosphate -> Nicotinate D-ribonucleoside + Phosphate  (cytosol)
   Genes: k141_23_364
   KEGG R02295; MetaNetX MNXR102011

Genes: k141_59_130, k141_67_47, k141_17_7, k141_68_112, k141_6_15, k141_75_16, k141_23_364